A KEGG organism pathway
Organism: Leucobacter triazinivorans (Prokaryotes > Bacteria > Actinomycetota > Leucobacter)
The steps and any description are KEGG's general ones. This genome's genes are matched to them by orthology.

[Reaction sequence 1]
(1) beta-D-Glucose 6-phosphate => D-Glucono-1,5-lactone 6-phosphate. beta-D-Glucose 6-phosphate + NADP+ <=> D-Glucono-1,5-lactone 6-phosphate + NADPH + H+ (R02736, EC 1.1.1.363, 1.1.1.49). Catalysed by glucose-6-phosphate 1-dehydrogenase: EVS81_00970. Alternatively: beta-D-Glucose 6-phosphate + NAD+ <=> D-Glucono-1,5-lactone 6-phosphate + NADH + H+ (R10907, EC 1.1.1.363). Catalysed by glucose-6-phosphate 1-dehydrogenase: EVS81_00970.
(2) D-Glucono-1,5-lactone 6-phosphate => 6-Phospho-D-gluconate. D-Glucono-1,5-lactone 6-phosphate + H2O <=> 6-Phospho-D-gluconate (R02035, EC 3.1.1.31). Catalysed by 6-phosphogluconolactonase: pgl (EVS81_00985).
(3) 6-Phospho-D-gluconate => D-Ribulose 5-phosphate. 6-Phospho-D-gluconate + NADP+ <=> D-Ribulose 5-phosphate + CO2 + NADPH + H+ (R01528, EC 1.1.1.44). Catalysed by 6-phosphogluconate dehydrogenase: gndA (EVS81_00980). Alternatively: 6-Phospho-D-gluconate + NAD+ <=> D-Ribulose 5-phosphate + CO2 + NADH + H+ (R10221, EC 1.1.1.343). Catalysed by 6-phosphogluconate dehydrogenase: gndA.
(4) D-Ribulose 5-phosphate <=> D-Xylulose 5-phosphate (R01529, EC 5.1.3.1). Catalysed by ribulose-phosphate 3-epimerase: rpe (EVS81_14845).
(5) From the product of step 3: D-Ribulose 5-phosphate <=> D-Ribose 5-phosphate. D-Ribose 5-phosphate <=> D-Ribulose 5-phosphate (R01056, EC 5.3.1.6). Catalysed by ribose 5-phosphate isomerase B: EVS81_01250.
(6) D-Ribose 5-phosphate + D-Xylulose 5-phosphate <=> Sedoheptulose 7-phosphate + D-Glyceraldehyde 3-phosphate. Sedoheptulose 7-phosphate + D-Glyceraldehyde 3-phosphate <=> D-Ribose 5-phosphate + D-Xylulose 5-phosphate (R01641, EC 2.2.1.1). Catalysed by transketolase: EVS81_00915.
(7) Sedoheptulose 7-phosphate + D-Glyceraldehyde 3-phosphate <=> D-Erythrose 4-phosphate + D-Fructose 6-phosphate (R08575, EC 2.2.1.2). Catalysed by transaldolase: tal (EVS81_00910).
(8) D-Erythrose 4-phosphate + D-Xylulose 5-phosphate <=> D-Fructose 6-phosphate + D-Glyceraldehyde 3-phosphate. D-Fructose 6-phosphate + D-Glyceraldehyde 3-phosphate <=> D-Erythrose 4-phosphate + D-Xylulose 5-phosphate (R01067, EC 2.2.1.1). Catalysed by transketolase: EVS81_00915.
(9) D-Fructose 6-phosphate <=> alpha-D-Glucose 6-phosphate. alpha-D-Glucose 6-phosphate <=> D-Fructose 6-phosphate (R13199, EC 5.3.1.9). Catalysed by glucose-6-phosphate isomerase: EVS81_00905.
(10) alpha-D-Glucose 6-phosphate <=> beta-D-Glucose 6-phosphate (R02739, EC 5.3.1.9). Catalysed by glucose-6-phosphate isomerase: EVS81_00905.

[Reaction sequence 2]
(1) alpha-D-Glucose => alpha-D-Glucose 6-phosphate. ATP + alpha-D-Glucose <=> ADP + alpha-D-Glucose 6-phosphate (R01786, EC 2.7.1.2). Catalysed by glucokinase: EVS81_07160. Alternatively: Polyphosphate + alpha-D-Glucose <=> Polyphosphate + alpha-D-Glucose 6-phosphate (R02189, EC 2.7.1.63). Catalysed by polyphosphate glucokinase: EVS81_10115.
(2) alpha-D-Glucose 6-phosphate <=> D-Fructose 6-phosphate. Reaction R13199 (EVS81_00905), as in step 9 of reaction sequence 1.
(3) D-Fructose 6-phosphate => D-Fructose 1,6-bisphosphate. ATP + D-Fructose 6-phosphate <=> ADP + D-Fructose 1,6-bisphosphate (R00756, EC 2.7.1.11). Catalysed by ATP-dependent phosphofructokinase / diphosphate-dependent phosphofructokinase: EVS81_11810.
(4) D-Fructose 1,6-bisphosphate <=> Glycerone phosphate + D-Glyceraldehyde 3-phosphate (R01068, EC 4.1.2.13). Catalysed by fructose-bisphosphate aldolase, class II: fbaA (EVS81_05340).
(5) Glycerone phosphate <=> D-Glyceraldehyde 3-phosphate. D-Glyceraldehyde 3-phosphate <=> Glycerone phosphate (R01015, EC 5.3.1.1). Catalysed by triosephosphate isomerase (TIM): EVS81_00875.
(6) D-Glyceraldehyde 3-phosphate <=> 3-Phospho-D-glyceroyl phosphate. D-Glyceraldehyde 3-phosphate + Orthophosphate + NAD+ <=> 3-Phospho-D-glyceroyl phosphate + NADH + H+ (R01061, EC 1.2.1.12). Catalysed by glyceraldehyde 3-phosphate dehydrogenase (phosphorylating): EVS81_00420, gap (EVS81_02905).
(7) 3-Phospho-D-glyceroyl phosphate <=> 3-Phospho-D-glycerate. ATP + 3-Phospho-D-glycerate <=> ADP + 3-Phospho-D-glyceroyl phosphate (R01512, EC 2.7.2.3). Catalysed by phosphoglycerate kinase: EVS81_00870.
(8) 3-Phospho-D-glycerate <=> 2-Phospho-D-glycerate. 2-Phospho-D-glycerate <=> 3-Phospho-D-glycerate (R01518, EC 5.4.2.11). Catalysed by 2,3-bisphosphoglycerate-dependent phosphoglycerate mutase: EVS81_12445.
(9) 2-Phospho-D-glycerate <=> Phosphoenolpyruvate. 2-Phospho-D-glycerate <=> Phosphoenolpyruvate + H2O (R00658, EC 4.2.1.11). Catalysed by enolase 1/2/3: EVS81_03305.
(10) Phosphoenolpyruvate => Pyruvate. ATP + Pyruvate <=> ADP + Phosphoenolpyruvate (R00200, EC 2.7.1.40). Catalysed by pyruvate kinase: pyk (EVS81_14905).

[Reaction sequence 3]
(1) Acetyl-CoA + Oxaloacetate <=> Citrate. Citrate + CoA <=> Acetyl-CoA + H2O + Oxaloacetate (R00351, EC 2.3.3.1). Catalysed by citrate synthase: EVS81_02405.
(2) Citrate => Isocitrate. Citrate <=> cis-Aconitate + H2O (R01325, EC 4.2.1.3). Catalysed by aconitate hydratase: acnA (EVS81_00570). Then: Isocitrate <=> cis-Aconitate + H2O (R01900, EC 4.2.1.3). Catalysed by aconitate hydratase: acnA. Alternatively: Citrate <=> Isocitrate (R01324, EC 4.2.1.3). Catalysed by aconitate hydratase: acnA.
(3) Isocitrate => 2-Oxoglutarate. Isocitrate + NADP+ <=> Oxalosuccinate + NADPH + H+ (R01899, EC 1.1.1.42). Catalysed by isocitrate dehydrogenase: EVS81_07115. Then: Oxalosuccinate <=> 2-Oxoglutarate + CO2 (R00268, EC 1.1.1.42). Catalysed by isocitrate dehydrogenase: EVS81_07115. Alternatively: Isocitrate + NADP+ <=> 2-Oxoglutarate + CO2 + NADPH + H+ (R00267, EC 1.1.1.42). Catalysed by isocitrate dehydrogenase: EVS81_07115.
(4) 2-Oxoglutarate + Enzyme N6-(lipoyl)lysine => [Dihydrolipoyllysine-residue succinyltransferase] S-succinyldihydrolipoyllysine. 2-Oxoglutarate + Thiamin diphosphate <=> 3-Carboxy-1-hydroxypropyl-ThPP + CO2 (R00621, EC 1.2.4.2). Catalysed by multifunctional 2-oxoglutarate metabolism enzyme: EVS81_03475. Then: 3-Carboxy-1-hydroxypropyl-ThPP + Enzyme N6-(lipoyl)lysine <=> [Dihydrolipoyllysine-residue succinyltransferase] S-succinyldihydrolipoyllysine + Thiamin diphosphate (R03316, EC 1.2.4.2). Catalysed by multifunctional 2-oxoglutarate metabolism enzyme: EVS81_03475. Alternatively: 2-Oxoglutarate + Enzyme N6-(lipoyl)lysine <=> [Dihydrolipoyllysine-residue succinyltransferase] S-succinyldihydrolipoyllysine + CO2 (R01700, EC 1.2.4.2). Catalysed by multifunctional 2-oxoglutarate metabolism enzyme: EVS81_03475.
(5) [Dihydrolipoyllysine-residue succinyltransferase] S-succinyldihydrolipoyllysine => Succinyl-CoA + Enzyme N6-(dihydrolipoyl)lysine. Succinyl-CoA + Enzyme N6-(dihydrolipoyl)lysine <=> CoA + [Dihydrolipoyllysine-residue succinyltransferase] S-succinyldihydrolipoyllysine (R02570, EC 2.3.1.61). Catalysed by multifunctional 2-oxoglutarate metabolism enzyme: EVS81_03475.
(6) Enzyme N6-(dihydrolipoyl)lysine => Enzyme N6-(lipoyl)lysine. Enzyme N6-(dihydrolipoyl)lysine + NAD+ <=> Enzyme N6-(lipoyl)lysine + NADH + H+ (R07618, EC 1.8.1.4). Catalysed by dihydrolipoyl dehydrogenase: lpdA (EVS81_00500).
(7) Succinyl-CoA <=> Succinate. ATP + Succinate + CoA <=> ADP + Orthophosphate + Succinyl-CoA (R00405, EC 6.2.1.5). Catalysed by succinyl-CoA synthetase alpha subunit: sucD (EVS81_03645); succinyl-CoA synthetase beta subunit: EVS81_03650.
(8) Succinate <=> Fumarate. Quinone + Succinate <=> Hydroquinone + Fumarate (R02164, EC 1.3.5.1). Catalysed by succinate dehydrogenase flavoprotein subunit: EVS81_04645, EVS81_11175; succinate dehydrogenase iron-sulfur subunit: EVS81_11180; succinate dehydrogenase cytochrome b subunit: sdhC (EVS81_11165); succinate dehydrogenase membrane anchor subunit: EVS81_11170.
(9) Fumarate <=> (S)-Malate. (S)-Malate <=> Fumarate + H2O (R01082, EC 4.2.1.2). Catalysed by fumarate hydratase, class II: EVS81_05385.
(10) (S)-Malate => Oxaloacetate. (S)-Malate + NAD+ <=> Oxaloacetate + NADH + H+ (R00342, EC 1.1.1.37). Catalysed by malate dehydrogenase: EVS81_02315. Alternatively: (S)-Malate + Quinone <=> Oxaloacetate + Hydroquinone (R00361, EC 1.1.5.4). Catalysed by malate dehydrogenase (quinone): EVS81_11960.

[Reaction sequence 4 (genes listed for only part of it)]
(1) Oxaloacetate + Propanoyl-CoA <=> 2-Methylcitrate. Reaction R00931. No gene is listed for this step.
(2) 2-Methylcitrate => 2-Methyl-trans-aconitate. Reaction R11263. No gene is listed for this step.
(3) 2-Methyl-trans-aconitate => (Z)-But-2-ene-1,2,3-tricarboxylate. Reaction R11264. No gene is listed for this step.
  Alternative to steps 2-3: 2-Methylcitrate => (Z)-But-2-ene-1,2,3-tricarboxylate. 2-Methylcitrate <=> (Z)-But-2-ene-1,2,3-tricarboxylate + H2O (R04424, EC 4.2.1.79). Catalysed by 2-methylcitrate dehydratase: EVS81_02460.
(4) (Z)-But-2-ene-1,2,3-tricarboxylate <=> (2S,3R)-3-Hydroxybutane-1,2,3-tricarboxylate. (2S,3R)-3-Hydroxybutane-1,2,3-tricarboxylate <=> (Z)-But-2-ene-1,2,3-tricarboxylate + H2O (R04425, EC 4.2.1.99). Catalysed by aconitate hydratase A / 2-methylisocitrate dehydratase: acnA.
(5) (2S,3R)-3-Hydroxybutane-1,2,3-tricarboxylate <=> Succinate. (2S,3R)-3-Hydroxybutane-1,2,3-tricarboxylate <=> Pyruvate + Succinate (R00409, EC 4.1.3.30). Catalysed by isocitrate/methylisocitrate lyase: EVS81_12230; methylisocitrate lyase: prpB (EVS81_02455).
(6) Succinate <=> Fumarate. Reaction R02164 (EVS81_04645, EVS81_11175, EVS81_11180, sdhC, EVS81_11170), as in step 8 of reaction sequence 3.
(7) Fumarate <=> (S)-Malate. Reaction R01082 (EVS81_05385), as in step 9 of reaction sequence 3.
(8) (S)-Malate => Oxaloacetate. Reaction R00342 (EVS81_02315), as in step 10 of reaction sequence 3. Alternatively: Reaction R00361 (EVS81_11960), as in step 10 of reaction sequence 3.

[Reaction sequence 5]
(1) Acetyl-CoA + Oxaloacetate <=> Citrate. Reaction R00351 (EVS81_02405), as in step 1 of reaction sequence 3.
(2) Citrate => cis-Aconitate. Reaction R01325 (acnA), as in step 2 of reaction sequence 3.
(3) cis-Aconitate => Isocitrate. Reaction R01900 (acnA), as in step 2 of reaction sequence 3.
(4) Isocitrate => Glyoxylate. Isocitrate <=> Succinate + Glyoxylate (R00479, EC 4.1.3.1). Catalysed by isocitrate/methylisocitrate lyase: EVS81_12230.
(5) Acetyl-CoA + Glyoxylate <=> (S)-Malate. (S)-Malate + CoA <=> Acetyl-CoA + H2O + Glyoxylate (R00472, EC 2.3.3.9). Catalysed by malate synthase: EVS81_11375, aceB (EVS81_14590).
(6) (S)-Malate <=> Oxaloacetate. Reaction R00342 (EVS81_02315), as in step 10 of reaction sequence 3.

[Reaction sequence 6]
(1) Glycine + Lipoylprotein <=> [Protein]-S8-aminomethyldihydrolipoyllysine + CO2 (R03425, EC 1.4.4.2). Catalysed by glycine cleavage system P protein (glycine dehydrogenase): gcvP (EVS81_04520).
(2) [Protein]-S8-aminomethyldihydrolipoyllysine + Tetrahydrofolate <=> Dihydrolipoylprotein + 5,10-Methylenetetrahydrofolate + Ammonia (R04125, EC 2.1.2.10). Catalysed by glycine cleavage system T protein (aminomethyltransferase): EVS81_04515.
(3) Dihydrolipoylprotein => Lipoylprotein. Dihydrolipoylprotein + NAD+ <=> Lipoylprotein + NADH + H+ (R03815, EC 1.8.1.4). Catalysed by dihydrolipoyl dehydrogenase: lpdA.
(4) From the substrate of step 2: Glycine + Tetrahydrofolate => Ammonia + 5,10-Methylenetetrahydrofolate. Glycine + Tetrahydrofolate + NAD+ <=> 5,10-Methylenetetrahydrofolate + Ammonia + CO2 + NADH + H+ (R01221, EC 1.4.1.27). Catalysed by glycine cleavage system P protein (glycine dehydrogenase): gcvP; dihydrolipoyl dehydrogenase: lpdA; glycine cleavage system T protein (aminomethyltransferase): EVS81_04515; glycine cleavage system H protein: gcvH (EVS81_04510).

[Reaction sequence 7]
(1) 3-Phospho-D-glycerate => 3-Phosphonooxypyruvate. 3-Phospho-D-glycerate + NAD+ <=> 3-Phosphonooxypyruvate + NADH + H+ (R01513, EC 1.1.1.95). Catalysed by D-3-phosphoglycerate dehydrogenase / 2-oxoglutarate reductase: EVS81_02825, EVS81_09290, EVS81_09790.
(2) 3-Phosphonooxypyruvate => O-Phospho-L-serine. O-Phospho-L-serine + 2-Oxoglutarate <=> 3-Phosphonooxypyruvate + L-Glutamate (R04173, EC 2.6.1.52). Catalysed by phosphoserine aminotransferase: EVS81_12165.
(3) O-Phospho-L-serine => L-Serine. O-Phospho-L-serine + H2O <=> L-Serine + Orthophosphate (R00582, EC 3.1.3.3). Catalysed by phosphoserine phosphatase: serB (EVS81_01025).

[Reaction sequence 8]
(1) L-Serine => O-Acetyl-L-serine. L-Serine + Acetyl-CoA <=> O-Acetyl-L-serine + CoA (R00586, EC 2.3.1.30). Catalysed by serine O-acetyltransferase: cysE (EVS81_13075).
(2) O-Acetyl-L-serine + Hydrogen sulfide => L-Cysteine. O-Acetyl-L-serine + Hydrogen sulfide <=> L-Cysteine + Acetate (R00897, EC 2.5.1.47). Catalysed by cysteine synthase: cysK (EVS81_13080).

[Reaction sequence 9]
(1) Acetyl-CoA <=> Acetyl phosphate. Acetyl-CoA + Orthophosphate <=> CoA + Acetyl phosphate (R00230, EC 2.3.1.8). Catalysed by phosphate acetyltransferase: EVS81_07025.
(2) Acetyl phosphate <=> Acetate. ATP + Acetate <=> ADP + Acetyl phosphate (R00315, EC 2.7.2.1). Catalysed by acetate kinase: EVS81_07020.

[Reaction sequence 10 (genes listed for only part of it)]
(1) CO2 + D-Ribulose 1,5-bisphosphate => 3-Phospho-D-glycerate. Reaction R00024. No gene is listed for this step.
(2) 3-Phospho-D-glycerate <=> 3-Phospho-D-glyceroyl phosphate. Reaction R01512 (EVS81_00870), as in step 7 of reaction sequence 2.
(3) 3-Phospho-D-glyceroyl phosphate <=> D-Glyceraldehyde 3-phosphate. Reaction R01061 (EVS81_00420, gap), as in step 6 of reaction sequence 2.
(4) D-Glyceraldehyde 3-phosphate <=> Glycerone phosphate. Reaction R01015 (EVS81_00875), as in step 5 of reaction sequence 2.
(5) D-Glyceraldehyde 3-phosphate + Glycerone phosphate <=> D-Fructose 1,6-bisphosphate. Reaction R01068 (fbaA), as in step 4 of reaction sequence 2.
(6) D-Fructose 1,6-bisphosphate => D-Fructose 6-phosphate. D-Fructose 1,6-bisphosphate + H2O <=> D-Fructose 6-phosphate + Orthophosphate (R00762, EC 3.1.3.11). Catalysed by fructose-1,6-bisphosphatase II: glpX (EVS81_05335).
(7) D-Fructose 6-phosphate + D-Glyceraldehyde 3-phosphate <=> D-Erythrose 4-phosphate + D-Xylulose 5-phosphate. Reaction R01067 (EVS81_00915), as in step 8 of reaction sequence 1.
(8) D-Erythrose 4-phosphate + Glycerone phosphate => Sedoheptulose 1,7-bisphosphate. Sedoheptulose 1,7-bisphosphate <=> Glycerone phosphate + D-Erythrose 4-phosphate (R01829, EC 4.1.2.13). Catalysed by fructose-bisphosphate aldolase, class II: fbaA.
(9) From the product of step 7: D-Erythrose 4-phosphate + D-Fructose 6-phosphate <=> Sedoheptulose 7-phosphate + D-Glyceraldehyde 3-phosphate. Reaction R08575 (tal), as in step 7 of reaction sequence 1.
(10) From the product of step 8: Sedoheptulose 1,7-bisphosphate => Sedoheptulose 7-phosphate. Reaction R01845. No gene is listed for this step.
(11) Sedoheptulose 7-phosphate + D-Glyceraldehyde 3-phosphate <=> D-Ribose 5-phosphate + D-Xylulose 5-phosphate. Reaction R01641 (EVS81_00915), as in step 6 of reaction sequence 1.
(12) D-Ribose 5-phosphate <=> D-Ribulose 5-phosphate. Reaction R01056 (EVS81_01250), as in step 5 of reaction sequence 1.
(13) From the product of step 11: D-Xylulose 5-phosphate <=> D-Ribulose 5-phosphate. Reaction R01529 (rpe), as in step 4 of reaction sequence 1.
(14) D-Ribulose 5-phosphate => D-Ribulose 1,5-bisphosphate. Reaction R01523. No gene is listed for this step.

[Further reactions]
  Acetyl-CoA => Malonyl-CoA. ATP + Acetyl-CoA + HCO3- <=> ADP + Orthophosphate + Malonyl-CoA (R00742, EC 6.4.1.2). Catalysed by acetyl-CoA carboxylase, biotin carboxylase subunit: EVS81_08330; acetyl-CoA carboxylase biotin carboxyl carrier protein: EVS81_08335; acetyl-CoA/propionyl-CoA/long-chain acyl-CoA carboxylase, biotin carboxylase, biotin carboxyl carrier protein: EVS81_07525.
  Propanoyl-CoA => (S)-Methylmalonyl-CoA. ATP + Propanoyl-CoA + HCO3- <=> ADP + Orthophosphate + (S)-Methylmalonyl-CoA (R01859, EC 6.4.1.3). Catalysed by acetyl-CoA/propionyl-CoA/long-chain acyl-CoA carboxylase, biotin carboxylase, biotin carboxyl carrier protein: EVS81_07525; propionyl-CoA/long-chain acyl-CoA carboxylase carboxyl transferase subunit: EVS81_07405.
  Acetoacetyl-CoA <=> Acetyl-CoA. 2 Acetyl-CoA <=> CoA + Acetoacetyl-CoA (R00238, EC 2.3.1.9). Catalysed by acetyl-CoA C-acetyltransferase: EVS81_10110.
  Pyruvate => Oxaloacetate. ATP + Pyruvate + HCO3- <=> ADP + Orthophosphate + Oxaloacetate (R00344, EC 6.4.1.1). Catalysed by pyruvate carboxylase: EVS81_04990, EVS81_14620.
  Hydrogen peroxide => Oxygen. 2 Hydrogen peroxide <=> Oxygen + 2 H2O (R00009, EC 1.11.1.6). Catalysed by catalase: EVS81_04320.
  Glycine => L-Serine. 5,10-Methylenetetrahydrofolate + Glycine + H2O <=> Tetrahydrofolate + L-Serine (R00945, EC 2.1.2.1). Catalysed by glycine hydroxymethyltransferase: EVS81_07355.
  Acetate => Acetyl-CoA. ATP + Acetate + CoA <=> AMP + Diphosphate + Acetyl-CoA (R00235, EC 6.2.1.1). Catalysed by acetyl-CoA synthetase: acs (EVS81_06920), EVS81_10915, acs (EVS81_14145).
  10-Formyltetrahydrofolate => 5,10-Methenyltetrahydrofolate. 5,10-Methenyltetrahydrofolate + H2O <=> 10-Formyltetrahydrofolate + H+ (R01655, EC 3.5.4.9). Catalysed by methylenetetrahydrofolate dehydrogenase (NADP+) / methenyltetrahydrofolate cyclohydrolase: EVS81_07350.
  5,10-Methenyltetrahydrofolate => 5,10-Methylenetetrahydrofolate. 5,10-Methylenetetrahydrofolate + NADP+ <=> 5,10-Methenyltetrahydrofolate + NADPH (R01220, EC 1.5.1.5). Catalysed by methylenetetrahydrofolate dehydrogenase (NADP+) / methenyltetrahydrofolate cyclohydrolase: EVS81_07350.
  5,10-Methylenetetrahydrofolate => 5-Methyltetrahydrofolate. 5-Methyltetrahydrofolate + NAD+ <=> 5,10-Methylenetetrahydrofolate + NADH + H+ (R07168, EC 1.5.1.54). Catalysed by methylenetetrahydrofolate reductase (NADH): EVS81_02650.
  Propanoyl-CoA => Propenoyl-CoA. Propanoyl-CoA + Oxygen <=> Propenoyl-CoA + Hydrogen peroxide (R12356, EC 1.3.3.6). Catalysed by acyl-CoA oxidase: EVS81_12475.
  3-Oxopropanoate => Acetyl-CoA. 3-Oxopropanoate + CoA + NAD+ <=> Acetyl-CoA + CO2 + NADH + H+ (R00705, EC 1.2.1.18, 1.2.1.27). Catalysed by malonate-semialdehyde dehydrogenase (acetylating) / methylmalonate-semialdehyde dehydrogenase: EVS81_09200, EVS81_11315.
  3-Oxopropanoate => Acetyl-CoA. 3-Oxopropanoate + CoA + NADP+ <=> Acetyl-CoA + CO2 + NADPH + H+ (R00706, EC 1.2.1.18). Catalysed by malonate-semialdehyde dehydrogenase (acetylating) / methylmalonate-semialdehyde dehydrogenase: EVS81_09200, EVS81_11315.
  D-Ribose 5-phosphate <=> 5-Phospho-alpha-D-ribose 1-diphosphate. ATP + D-Ribose 5-phosphate <=> AMP + 5-Phospho-alpha-D-ribose 1-diphosphate (R01049, EC 2.7.6.1). Catalysed by ribose-phosphate pyrophosphokinase: EVS81_13510.
  Pyruvate => Acetyl-CoA. Pyruvate + CoA + NAD+ <=> Acetyl-CoA + CO2 + NADH + H+ (R00209, EC 1.2.1.104). Catalysed by pyruvate dehydrogenase E1 component: aceE (EVS81_00365), EVS81_04920; dihydrolipoyl dehydrogenase: lpdA; pyruvate dehydrogenase E2 component (dihydrolipoyllysine-residue acetyltransferase): sucB (EVS81_00495), EVS81_09675.
  Butanoyl-CoA => Crotonoyl-CoA. Butanoyl-CoA + FAD <=> FADH2 + Crotonoyl-CoA (R01175, EC 1.3.3.6). Catalysed by acyl-CoA oxidase: EVS81_12475.
  2-Oxoglutarate => Succinyl-CoA. 2-Oxoglutarate + CoA + NAD+ <=> Succinyl-CoA + CO2 + NADH + H+ (R08549, EC 1.2.1.105). Catalysed by dihydrolipoyl dehydrogenase: lpdA; multifunctional 2-oxoglutarate metabolism enzyme: EVS81_03475.
  alpha-D-Glucose 6-phosphate <=> beta-D-Fructose 6-phosphate (R02740, EC 5.3.1.9). Catalysed by glucose-6-phosphate isomerase: EVS81_00905.
  L-Serine => Ammonia + Pyruvate. L-Serine <=> Pyruvate + Ammonia (R00220, EC 4.3.1.19). Catalysed by threonine dehydratase: EVS81_11840.
  Formaldehyde => Formate. Formaldehyde + NAD+ + H2O <=> Formate + NADH + H+ (R00604, EC 1.2.1.46). Catalysed by glutathione-independent formaldehyde dehydrogenase: fdhA (EVS81_11285).
  Formaldehyde => Formate. S-(Hydroxymethyl)glutathione + NAD+ <=> S-Formylglutathione + NADH + H+ (R06983, EC 1.1.1.284). Catalysed by S-(hydroxymethyl)glutathione dehydrogenase / alcohol dehydrogenase: EVS81_04465, EVS81_04900, EVS81_05875, EVS81_06515, EVS81_09625, EVS81_13970.
  Formaldehyde => 5,10-Methylenetetrahydromethanopterin. 5,6,7,8-Tetrahydromethanopterin + Formaldehyde <=> 5,10-Methylenetetrahydromethanopterin + H2O (R08058, EC 4.2.1.147). Catalysed by 5,6,7,8-tetrahydromethanopterin hydro-lyase: fae (EVS81_09120).
  Formamide => Formate + Ammonia. Formamide + H2O <=> Formate + Ammonia (R00524, EC 3.5.1.49). Catalysed by formamidase: EVS81_03090.

This pathway is Carbon metabolism - Leucobacter triazinivorans.
KEGG pathway ltr01200
Class: Pathway map

[Modules complete in this genome]
  Serine biosynthesis, glycerate-3P => serine (M00020)
  Cysteine biosynthesis, serine => cysteine (M00021)
  Citrate cycle, first carbon oxidation, oxaloacetate => 2-oxoglutarate (M00010)
  Citrate cycle, second carbon oxidation, 2-oxoglutarate => oxaloacetate (M00011)
  Glyoxylate cycle (M00012)
  Glycolysis, core module involving three-carbon compounds (M00002)
  Pentose phosphate pathway (Pentose phosphate cycle) (M00004)
  PRPP biosynthesis, ribose-5P => PRPP (M00005)
  Pentose phosphate pathway, oxidative phase, glucose-6P => ribulose-5P (M00006)
  Glycolysis (Embden-Meyerhof pathway), glucose => pyruvate (M00001)
  Pentose phosphate pathway, non-oxidative phase, fructose-6P => ribose-5P (M00007)
  Citrate cycle (TCA cycle, Krebs cycle) (M00009)
  Glycine cleavage system (M00621)
  Phosphate acetyltransferase-acetate kinase pathway, acetyl-CoA => acetate (M00579)
  Pyruvate oxidation, pyruvate => acetyl-CoA (M00307)
  Methylcitrate cycle (M00982)
